Organism: Rattus norvegicus
Category: Metabolic

Description
A triglyceride (TG, triacylglycerol, TAG, or triacylglyceride) is an ester derived from glycerol and three fatty acids. Triglycerides are the main constituents of body fat in humans and other animals, as well as vegetable fat. They are also present in the blood to enable the bidirectional transference of adipose fat and blood glucose from the liver, and are a major component of human skin oils (Wikipedia). De novo biosynthesis of triglycerides is also known as the phosphatidic acid pathway, and it is mainly associated with the liver and adipose tissue. All membrane-localized enzymes are coloured dark green in the image. First, dihydroxyacetone phosphate (or glycerone phosphate) from glycolysis is used by the cytosolic enzyme glycerol-3-phosphate dehydrogenase [NAD(+)] to synthesize sn-glycerol 3-phosphate. Second, the mitochondrial outer membrane enzyme glycerol-3-phosphate acyltransferase esterifies an acyl-group to the sn-1 position of sn-glycerol 3-phosphate to form 1-acyl-sn-glycerol 3-phosphate (lysophosphatidic acid or LPA). The next three steps are localized to the endoplasmic reticulum membrane. The enzyme 1-acyl-sn-glycerol-3-phosphate acyltransferase converts LPA into phosphatidic acid (1,2-diacyl-sn-glycerol 3-phosphate) by esterifying an acyl-group to the sn-2 position of the glycerol backbone. Next, magnesium-dependent phosphatidate phosphatase catalyzes the conversion of phosphatidic acid into diacylglycerol. Last, the enzyme diacylglycerol O-acyltransferase synthesizes triacylglycerol from diacylglycerol and a fatty acyl-CoA.

Proteins
Glycerol-3-phosphate dehydrogenase [NAD(+)] (Gpd1l, D3ZAP9); Glycerol-3-phosphate acyltransferase 2, mitochondrial (Gpat2, D3ZI76); 1-acylglycerol-3-phosphate O-acyltransferase 1; Lipin 2; Diacylglycerol O-acyltransferase 1 (Dgat1, Q9ERM3)

Metabolites
Coenzyme A; DG(14:1(9Z)/18:1(9Z)/0:0); Dihydroxyacetone phosphate; Glycerol 3-phosphate; Hydrogen Ion; LPA(14:1(9Z)/0:0); Myristoleoyl-CoA; NAD; NADH; Oleoyl-CoA; PA(14:1(9Z)/18:1(9Z)); Phosphate; TG(14:1(9Z)/18:1(9Z)/18:3(6Z,9Z,12Z)); Water; gamma-Linolenoyl-CoA

Reactions and transport
1. NADH + Dihydroxyacetone phosphate + Hydrogen Ion => NAD + Glycerol 3-phosphate; enzyme: Glycerol-3-phosphate dehydrogenase [NAD(+)], cytoplasmic (Gpd1l)
2. Myristoleoyl-CoA + Glycerol 3-phosphate => Coenzyme A + LPA(14:1(9Z)/0:0); enzyme: Glycerol-3-phosphate acyltransferase 2, mitochondrial (Gpat2)
3. Transport: LPA(14:1(9Z)/0:0) [Mitochondrial Outer Membrane] => LPA(14:1(9Z)/0:0) [Endoplasmic Reticulum Membrane]
4. Oleoyl-CoA + LPA(14:1(9Z)/0:0) => Coenzyme A + PA(14:1(9Z)/18:1(9Z)); enzyme: 1-acylglycerol-3-phosphate O-acyltransferase 1
5. Water + PA(14:1(9Z)/18:1(9Z)) => DG(14:1(9Z)/18:1(9Z)/0:0) + Phosphate; enzyme: Lipin 2
6. gamma-Linolenoyl-CoA + DG(14:1(9Z)/18:1(9Z)/0:0) => TG(14:1(9Z)/18:1(9Z)/18:3(6Z,9Z,12Z)) + Coenzyme A; enzyme: Diacylglycerol O-acyltransferase (Dgat1)

Linked pathways
Glycolysis via Dihydroxyacetone phosphate

Pathway: De Novo Triacylglycerol Biosynthesis TG(14:1(9Z)/18:1(9Z)/18:3(6Z,9Z,12Z)) (SMP0088505, PW089524)